One subsystem of AGORA2 Clostridioides difficile QCD 23m63, a genome-scale metabolic model of Clostridioides difficile QCD 23m63, version 2.01: 195 reactions and 214 genes (part 1 of 2).

- 2-Demethylmenaquinone 8 [extracellular space] + ATP [cytosol] + H2O [cytosol] → 2-Demethylmenaquinone 8 [cytosol] + ADP [cytosol] + H+ [cytosol] + phosphate [cytosol]. 2-Demethylmenaquinone 8 uptake via ABC transporter, no gene assigned.
- 2-methylbutyrate [extracellular space] + H+ [extracellular space] ⇌ 2-methylbutyrate [cytosol] + H+ [cytosol]. 2-methylbutyrate transport via proton symport, no gene assigned.
- trans-4-hydroxy-L-proline [extracellular space] + H+ [extracellular space] ⇌ trans-4-hydroxy-L-proline [cytosol] + H+ [cytosol]. trans-4-hydroxy-L-proline transport, no gene assigned.
- 5-Aminopentanoate [extracellular space] + H+ [extracellular space] ⇌ 5-Aminopentanoate [cytosol] + H+ [cytosol]. 5-Aminopentanoate transport via proton symport, no gene assigned.
- 5-Aminosalicylic Acid (Mesalamine) [extracellular space] + H+ [extracellular space] ⇌ 5-Aminosalicylic Acid (Mesalamine) [cytosol] + H+ [cytosol]. 5-Aminosalicylic Acid (Mesalamine) transport via proton symport, no gene assigned.
- 4-Aminobutanoate [extracellular space] + H+ [extracellular space] ⇌ 4-Aminobutanoate [cytosol] + H+ [cytosol]. Transport of 4-Aminobutyrate  via Proton Symport, Reversible, no gene assigned.
- 4-Aminobenzoyl-Beta-Alanine [extracellular space] + H+ [extracellular space] ⇌ 4-Aminobenzoyl-Beta-Alanine [cytosol] + H+ [cytosol]. 4-Aminobenzoyl-Beta-Alanine transport via proton symport, no gene assigned.
- Acetaldehyde [extracellular space] ⇌ Acetaldehyde [cytosol]. Acetaldehyde Reversible Transport, no gene assigned.
- N-acetyl-D-glucosamine [extracellular space] + Phosphoenolpyruvate [cytosol] → N-acetyl-D-glucosamine 6-phosphate(2-) [cytosol] + Pyruvate [cytosol]. N-Acetyl-D-glucosamine transport via PEP:Pyr PTS (EC 2.7.1.69), encoded by (QAE_RS0215095 or QAE_RS0214940) and (QAE_RS0214940 or QAE_RS0215095) and unknown gene and QAE_RS0213620.
- H+ [extracellular space] + Pyruvate [extracellular space] ⇌ H+ [cytosol] + Pyruvate [cytosol]. Transport of Pyruvate Reversible via Proton Symport, no gene assigned.
- Acetate [extracellular space] ⇌ Acetate [cytosol]. acetate transporter, no gene assigned.
- Allodeoxycholic acid [cytosol] + H+ [cytosol] ⇌ Allodeoxycholic acid [extracellular space] + H+ [extracellular space]. Allodeoxycholate exporter, encoded by 499174.4.2670.peg.
- Adenine [extracellular space] + H+ [extracellular space] → Adenine [cytosol] + H+ [cytosol]. adenine transport in via proton symport, no gene assigned.
- Adenosylcobalamin [extracellular space] + ATP [cytosol] + H2O [cytosol] → Adenosylcobalamin [cytosol] + ADP [cytosol] + H+ [cytosol] + phosphate [cytosol]. Adenosylcobalamin transport via ABC system, encoded by 499174.4.2350_54.peg or 499174.4.2351_56.peg or 499174.4.2352_55.peg or 499174.4.320_56.peg.
- L-alanyl-L-aspartate [extracellular space] + ATP [cytosol] + H2O [cytosol] → ADP [cytosol] + L-alanyl-L-aspartate [cytosol] + H+ [cytosol] + phosphate [cytosol]. L-alanyl-L-aspartate transport via ABC system, encoded by (QAE_RS0213140 or QAE_RS0204340) or (QAE_RS0204325 or QAE_RS0213160) or (QAE_RS0213145 or QAE_RS0204335) or (QAE_RS0204330 or QAE_RS0213150).
- L-alanyl-L-glutamine [extracellular space] + ATP [cytosol] + H2O [cytosol] → ADP [cytosol] + L-alanyl-L-glutamine [cytosol] + H+ [cytosol] + phosphate [cytosol]. L-alanyl-L-glutamine transport via ABC system, encoded by (QAE_RS0204340 or QAE_RS0213140) or (QAE_RS0213160 or QAE_RS0204325) or (QAE_RS0213145 or QAE_RS0204335) or (QAE_RS0204330 or QAE_RS0213150).
- L-alanyl-L-glutamate [extracellular space] + ATP [cytosol] + H2O [cytosol] → ADP [cytosol] + L-alanyl-L-glutamate [cytosol] + H+ [cytosol] + phosphate [cytosol]. L-alanyl-L-glutamate transport via ABC system, encoded by (QAE_RS0204340 or QAE_RS0213140) or (QAE_RS0213160 or QAE_RS0204325) or (QAE_RS0213145 or QAE_RS0204335) or (QAE_RS0213150 or QAE_RS0204330).
- L-alanylglycine [extracellular space] + ATP [cytosol] + H2O [cytosol] → ADP [cytosol] + L-alanylglycine [cytosol] + H+ [cytosol] + phosphate [cytosol]. L-alanylglycine transport via ABC system, encoded by (QAE_RS0204340 or QAE_RS0213140) or (QAE_RS0213160 or QAE_RS0204325) or (QAE_RS0213145 or QAE_RS0204335) or (QAE_RS0204330 or QAE_RS0213150).
- L-alanyl-L-histidine [extracellular space] + ATP [cytosol] + H2O [cytosol] → ADP [cytosol] + L-alanyl-L-histidine [cytosol] + H+ [cytosol] + phosphate [cytosol]. L-alanyl-L-histidine transport via ABC system, encoded by (QAE_RS0213140 or QAE_RS0204340) or (QAE_RS0213160 or QAE_RS0204325) or (QAE_RS0204335 or QAE_RS0213145) or (QAE_RS0204330 or QAE_RS0213150).
- L-alanyl-L-leucine [extracellular space] + ATP [cytosol] + H2O [cytosol] → ADP [cytosol] + L-alanyl-L-leucine [cytosol] + H+ [cytosol] + phosphate [cytosol]. L-alanyl-L-leucine transport via ABC system, encoded by (QAE_RS0204340 or QAE_RS0213140) or (QAE_RS0213160 or QAE_RS0204325) or (QAE_RS0213145 or QAE_RS0204335) or (QAE_RS0204330 or QAE_RS0213150).
- L-alanyl-L-threonine [extracellular space] + ATP [cytosol] + H2O [cytosol] → ADP [cytosol] + L-alanyl-L-threonine [cytosol] + H+ [cytosol] + phosphate [cytosol]. L-alanyl-L-threonine transport via ABC system, encoded by (QAE_RS0204340 or QAE_RS0213140) or (QAE_RS0204325 or QAE_RS0213160) or (QAE_RS0213145 or QAE_RS0204335) or (QAE_RS0213150 or QAE_RS0204330).
- L-alanine [extracellular space] + H+ [extracellular space] → L-alanine [cytosol] + H+ [cytosol]. L-alanine transport in via proton symport, no gene assigned.
- L-alanine [extracellular space] + Sodium [extracellular space] ⇌ L-alanine [cytosol] + Sodium [cytosol]. Alanine-Sodium symporter, encoded by QAE_RS0211885.
- Allolithocholic acid [cytosol] + H+ [cytosol] ⇌ Allolithocholic acid [extracellular space] + H+ [extracellular space]. Allolithocholate exporter, encoded by 499174.4.2670.peg.
- Allantoin [extracellular space] + H+ [extracellular space] ⇌ Allantoin [cytosol] + H+ [cytosol]. Allatoin transport in via proton symport, encoded by QAE_RS0208510.
- Arbutin [extracellular space] + Phosphoenolpyruvate [cytosol] → Arbutin 6-phosphate [cytosol] + Pyruvate [cytosol]. arbutin transport via PEP:Pyr PTS, encoded by (QAE_RS0215300 or QAE_RS0215220 or QAE_RS0215360 or QAE_RS0204105 or QAE_RS0215075 or QAE_RS0201830) and unknown gene and QAE_RS0213620 and (QAE_RS0215300 or QAE_RS0215220 or QAE_RS0215360 or QAE_RS0204105 or QAE_RS0215075 or QAE_RS0201830) and (QAE_RS0215300 or QAE_RS0215075 or QAE_RS0201830 or QAE_RS0204105 or QAE_RS0215360 or QAE_RS0215220).
- L-arabinose [extracellular space] + ATP [cytosol] + H2O [cytosol] → ADP [cytosol] + L-arabinose [cytosol] + H+ [cytosol] + phosphate [cytosol]. L-arabinose transport via ABC system (EC 3.6.3.17), encoded by QAE_RS0216785 or QAE_RS0212075.
- L-arginine [extracellular space] + ATP [cytosol] + H2O [cytosol] → ADP [cytosol] + L-arginine [cytosol] + H+ [cytosol] + phosphate [cytosol]. L-arginine transport via ABC system (EC 3.6.3.21), encoded by 499174.4.64_30.peg.
- L-arginine [extracellular space] + Ornithine [cytosol] ⇌ L-arginine [cytosol] + Ornithine [extracellular space]. Y+Lat2 Utilized Transport, encoded by 499174.4.1107.peg or 499174.4.1809.peg or 499174.4.2458.peg.
- arsenite [extracellular space] ⇌ arsenite [cytosol]. arsenite transport via diffusion, encoded by QAE_RS0208395.
- arsenate [extracellular space] ⇌ arsenate [cytosol]. Arsenate transport via permease, encoded by QAE_RS0208395.
- L-aspartate [extracellular space] + H+ [extracellular space] ⇌ L-aspartate [cytosol] + H+ [cytosol]. L-aspartate reversible transport via proton symport, no gene assigned.
- (R)-3-hydroxybutyrate [extracellular space] ⇌ (R)-3-hydroxybutyrate [cytosol]. Transport of (R)-3-hydroxybutanoate [extraorganism-cytosol](passive), encoded by QAE_RS0204035 or QAE_RS0213190.
- ATP [cytosol] + Biotin [extracellular space] + H2O [cytosol] → ADP [cytosol] + Biotin [cytosol] + H+ [cytosol] + phosphate [cytosol]. Biotin transport via ABC system, encoded by 499174.4.2324_16.peg.
- ATP [cytosol] + butanesulfonate [extracellular space] + H2O [cytosol] → ADP [cytosol] + butanesulfonate [cytosol] + H+ [cytosol] + phosphate [cytosol]. butanesulfonate transport via ABC system, encoded by QAE_RS0214500 and (QAE_RS0204675 or QAE_RS0214495 or QAE_RS0207300) and (QAE_RS0211580 or QAE_RS02000000218790 or QAE_RS0214490).
- Butyrate [extracellular space] + H+ [extracellular space] ⇌ Butyrate [cytosol] + H+ [cytosol]. Butyrate Transport via Proton Symport, Reversible, no gene assigned.
- Balsalazide [extracellular space] + H+ [extracellular space] ⇌ Balsalazide [cytosol] + H+ [cytosol]. Balsalazide transport via proton symport, no gene assigned.
- calcium(2+) [extracellular space] + H+ [cytosol] → calcium(2+) [cytosol] + H+ [extracellular space]. Calcium transport via proton antiport, irreversible, no gene assigned.
- ATP [cytosol] + Cob(I)alamin [extracellular space] + H2O [cytosol] → ADP [cytosol] + Cob(I)alamin [cytosol] + H+ [cytosol] + phosphate [cytosol]. Cob(1)alamin transport via ABC system (EC 3.6.3.33), encoded by unknown gene and QAE_RS0214535 and QAE_RS0214530 and QAE_RS0214540.
- ATP [cytosol] + Cob(II)alamin [extracellular space] + H2O [cytosol] → ADP [cytosol] + Cob(II)alamin [cytosol] + H+ [cytosol] + phosphate [cytosol]. Cob(II)alamin transport via ABC system, encoded by QAE_RS0214535 and QAE_RS0214530 and QAE_RS0214540.
- ATP [cytosol] + Cadmium [cytosol] + H2O [cytosol] → ADP [cytosol] + Cadmium [extracellular space] + H+ [cytosol] + phosphate [cytosol]. cadmium transport out via ABC system (EC 3.6.3.3, 3.6.3.46), encoded by QAE_RS0208105 or QAE_RS0214005.
- cellobiose [extracellular space] + Phosphoenolpyruvate [cytosol] → 6-Phospho-beta-D-glucosyl-(1,4)-D-glucose [cytosol] + Pyruvate [cytosol]. cellobiose transport via PEPPyr PTS, encoded by ((QAE_RS0216925 or WP_009904776.1 or QAE_RS0204360 or QAE_RS0214255 or QAE_RS0200915 or QAE_RS0217955 or QAE_RS0217980) and (QAE_RS0217965 or QAE_RS0200905 or QAE_RS0204365 or QAE_RS0214240)) or (QAE_RS0207955 or QAE_RS0217970 or QAE_RS0200910 or QAE_RS0214260).
- ATP [cytosol] + L-cysteinylglycine [extracellular space] + H2O [cytosol] → ADP [cytosol] + L-cysteinylglycine [cytosol] + H+ [cytosol] + phosphate [cytosol]. L-cysteinylglycine transport via ABC system, encoded by (QAE_RS0213140 or QAE_RS0204340) or (QAE_RS0204325 or QAE_RS0213160) or (QAE_RS0213145 or QAE_RS0204335) or (QAE_RS0213150 or QAE_RS0204330).
- Methanethiol [cytosol] ⇌ Methanethiol [extracellular space]. methanethiol diffusion, no gene assigned.
- ATP [cytosol] + Choline [extracellular space] + H2O [cytosol] → ADP [cytosol] + Choline [cytosol] + H+ [cytosol] + phosphate [cytosol]. choline transport via ABC system, encoded by unknown genes and QAE_RS0204550.
- ATP [cytosol] + Choline sulfate [extracellular space] + H2O [cytosol] → ADP [cytosol] + Choline sulfate [cytosol] + H+ [cytosol] + phosphate [cytosol]. Choline ABC transport, encoded by QAE_RS0204550 and unknown genes.
- CO2 [extracellular space] ⇌ CO2 [cytosol]. CO2 Transporter via Diffusion, no gene assigned.
- Co2+ [cytosol] ⇌ Co2+ [extracellular space]. cobalt transport in/out via permease (no H+), encoded by QAE_RS0209090.
- ATP [cytosol] + L-Carnitine [extracellular space] + H2O [cytosol] → ADP [cytosol] + L-Carnitine [cytosol] + H+ [cytosol] + phosphate [cytosol]. L-carnitine transport via ABC system, encoded by unknown genes and QAE_RS0204550.
- chromate [cytosol] + H+ [extracellular space] ⇌ chromate [extracellular space] + H+ [cytosol]. chromate transport out via proton antiport, encoded by QAE_RS0216210 or QAE_RS0216215.
- cytosine [extracellular space] + H+ [extracellular space] → cytosine [cytosol] + H+ [cytosol]. cytosine transport in via proton symport, encoded by ((QAE_RS0213540 or WP_003422932.1 or WP_003420404.1) and unknown gene) or QAE_RS0208510.
- L-cysteine [extracellular space] + H+ [extracellular space] ⇌ L-cysteine [cytosol] + H+ [cytosol]. L-cysteine reversible transport via proton symport, no gene assigned.
- deoxycholic acid [cytosol] + H+ [cytosol] ⇌ deoxycholic acid [extracellular space] + H+ [extracellular space]. Deoxycholate exporter, encoded by 499174.4.2670.peg.
- 2-Dehydro-3-deoxy-D-gluconate [extracellular space] + H+ [extracellular space] ⇌ 2-Dehydro-3-deoxy-D-gluconate [cytosol] + H+ [cytosol]. 2-dehydro-3-deoxy-D-gluconate transport via proton symport, reversible, encoded by QAE_RS0214565 or QAE_RS0214190.
- ATP [cytosol] + Gemcitabine [extracellular space] + H2O [cytosol] → ADP [cytosol] + Gemcitabine [cytosol] + H+ [cytosol] + phosphate [cytosol]. Gemcitabine (2,2-difluorodeoxycytidine) Purine nucleoside ABC transporter, no gene assigned.
- 2,2-Difluorodeoxyuridine [cytosol] → 2,2-Difluorodeoxyuridine [extracellular space]. 2,2-Difluorodeoxyuridine export, no gene assigned.
- 5,6-Dihydro-5-fluorouracil [extracellular space] ⇌ 5,6-Dihydro-5-fluorouracil [cytosol]. 5,6-Dihydro 5-Fluoro Uracil Transport via Faciliated Diffusion, encoded by 499174.4.2554.peg.
- ATP [cytosol] + 2-deoxy-D-ribose [extracellular space] + H2O [cytosol] → ADP [cytosol] + 2-deoxy-D-ribose [cytosol] + H+ [cytosol] + phosphate [cytosol]. Deoxyribose transport via ABC system, encoded by unknown gene and QAE_RS0201615 and unknown gene and QAE_RS0201610.
- H+ [extracellular space] + D-lactate [extracellular space] ⇌ H+ [cytosol] + D-lactate [cytosol]. D-Lactate Transport via Proton Symport, no gene assigned.
- ATP [cytosol] + ethanesulfonate [extracellular space] + H2O [cytosol] → ADP [cytosol] + ethanesulfonate [cytosol] + H+ [cytosol] + phosphate [cytosol]. ethanesulfonate transport via ABC system, encoded by (QAE_RS0211580 or QAE_RS0214490 or QAE_RS02000000218790) and (QAE_RS0207300 or QAE_RS0214495 or QAE_RS0204675) and QAE_RS0214500.
- Ethanol [extracellular space] + H+ [extracellular space] ⇌ Ethanol [cytosol] + H+ [cytosol]. ethanol reversible transport via proton symport, no gene assigned.
- ATP [cytosol] + Fe2+ [extracellular space] + H2O [cytosol] → ADP [cytosol] + Fe2+ [cytosol] + H+ [cytosol] + phosphate [cytosol]. iron (II) transport via ABC system, encoded by QAE_RS0207280 or QAE_RS0207515.
- ATP [cytosol] + Fe3+ [extracellular space] + H2O [cytosol] → ADP [cytosol] + Fe3+ [cytosol] + H+ [cytosol] + phosphate [cytosol]. iron (III) transport via ABC system (EC 3.6.3.30), no gene assigned.
- ATP [cytosol] + Ferrichrome [extracellular space] + H2O [cytosol] → ADP [cytosol] + Ferrichrome [cytosol] + H+ [cytosol] + phosphate [cytosol]. Ferrichrome transport via ABC module, encoded by (QAE_RS0208155 or QAE_RS0208160) and QAE_RS0208170 and QAE_RS0208165.
- ATP [cytosol] + Folate [cytosol] + H2O [cytosol] → ADP [cytosol] + Folate [extracellular space] + H+ [cytosol] + phosphate [cytosol]. Folate Transport by ABCa11, encoded by 499174.4.782_27.peg or 499174.4.783_27.peg or 499174.4.784_26.peg.
- Formate [extracellular space] + H+ [extracellular space] ⇌ Formate [cytosol] + H+ [cytosol]. formate transport in via proton symport, encoded by QAE_RS0210930 or QAE_RS0216715.
- D-Fructose [extracellular space] + Phosphoenolpyruvate [cytosol] → D-Fructose 1-phosphate [cytosol] + Pyruvate [cytosol]. D-fructose transport via PEP:Pyr PTS, encoded by (QAE_RS0201255 or QAE_RS0215325 or QAE_RS0211120 or QAE_RS0212630) and (QAE_RS0214615 or QAE_RS0215325 or QAE_RS0201260 or QAE_RS0212630 or QAE_RS0211120) and (QAE_RS0215325 or QAE_RS0211120 or QAE_RS0212630 or QAE_RS0212245 or QAE_RS0214620 or QAE_RS0201250) and unknown gene and QAE_RS0213620.
- galactitol [extracellular space] + Phosphoenolpyruvate [cytosol] → Galactitol 1-phosphate [cytosol] + Pyruvate [cytosol]. Galactitol transport via PEP:Pyr PTS, encoded by (QAE_RS0200365 or QAE_RS0211370 or QAE_RS0211175) and (QAE_RS0200355 or QAE_RS0211380 or QAE_RS0211185) and unknown gene and QAE_RS0213620 and (QAE_RS0211180 or QAE_RS0211375 or QAE_RS0205350 or QAE_RS0200360).
- D-Glucosamine [extracellular space] + Phosphoenolpyruvate [cytosol] → D-Glucosamine 6-phosphate [cytosol] + Pyruvate [cytosol]. D-glucosamine transport via PEP:Pyr PTS, encoded by unknown gene and QAE_RS0213620.
- glycolaldehyde [extracellular space] ⇌ glycolaldehyde [cytosol]. Glycoaldehydye reversible transport, no gene assigned.
- ATP [cytosol] + D-glucose [extracellular space] + H2O [cytosol] → ADP [cytosol] + D-glucose [cytosol] + H+ [cytosol] + phosphate [cytosol]. D-glucose transport via ABC system (EC 3.6.3.17), encoded by QAE_RS0216785 or QAE_RS0212075.
- D-glucose [extracellular space] + Phosphoenolpyruvate [cytosol] → D-Glucose 6-phosphate [cytosol] + Pyruvate [cytosol]. D-glucose transport via PEP:Pyr PTS, encoded by (QAE_RS0213125 and (QAE_RS0213125 or QAE_RS0212365 or QAE_RS0214820 or QAE_RS0215150) and QAE_RS0213125) or (QAE_RS0213125 and QAE_RS0213125 and (QAE_RS0215150 or QAE_RS0213125 or QAE_RS0212365 or QAE_RS0214820) and unknown gene and QAE_RS0213620) or (QAE_RS0212355 and QAE_RS0212355).
- L-glutamate [extracellular space] + H+ [extracellular space] ⇌ L-glutamate [cytosol] + H+ [cytosol]. L-glutamate transport via proton symport, reversible, encoded by QAE_RS0213260.
- ATP [cytosol] + Glycyl-L-asparagine [extracellular space] + H2O [cytosol] → ADP [cytosol] + Glycyl-L-asparagine [cytosol] + H+ [cytosol] + phosphate [cytosol]. Glycyl-L-asparagine transport via ABC system, encoded by (QAE_RS0213140 or QAE_RS0204340) or (QAE_RS0204325 or QAE_RS0213160) or (QAE_RS0213145 or QAE_RS0204335) or (QAE_RS0204330 or QAE_RS0213150).
- ATP [cytosol] + Glycyl-L-aspartate [extracellular space] + H2O [cytosol] → ADP [cytosol] + Glycyl-L-aspartate [cytosol] + H+ [cytosol] + phosphate [cytosol]. Glycyl-L-aspartate transport via ABC system, encoded by (QAE_RS0213140 or QAE_RS0204340) or (QAE_RS0204325 or QAE_RS0213160) or (QAE_RS0213145 or QAE_RS0204335) or (QAE_RS0204330 or QAE_RS0213150).
- ATP [cytosol] + glycine betaine [extracellular space] + H2O [cytosol] → ADP [cytosol] + glycine betaine [cytosol] + H+ [cytosol] + phosphate [cytosol]. Glycine betaine transport via ABC system, encoded by QAE_RS0215750 or QAE_RS0204555.
- glycine betaine [extracellular space] + H+ [extracellular space] ⇌ glycine betaine [cytosol] + H+ [cytosol]. Glycine betaine transport via proton symport, reversible, no gene assigned.
- ATP [cytosol] + Glycerol 3-phosphate [extracellular space] + H2O [cytosol] → ADP [cytosol] + Glycerol 3-phosphate [cytosol] + H+ [cytosol] + phosphate [cytosol]. sn-Glycerol 3-phosphate transport via ABC system (EC 3.6.3.20), encoded by QAE_RS0216770 or QAE_RS0216775.
- ATP [cytosol] + Gly-Cys [extracellular space] + H2O [cytosol] → ADP [cytosol] + Gly-Cys [cytosol] + H+ [cytosol] + phosphate [cytosol]. Gly-Cys ABC transporter, encoded by (QAE_RS0213140 or QAE_RS0204340) or (QAE_RS0204325 or QAE_RS0213160) or (QAE_RS0204335 or QAE_RS0213145) or (QAE_RS0213150 or QAE_RS0204330).
- ATP [cytosol] + Glycyl-L-glutamine [extracellular space] + H2O [cytosol] → ADP [cytosol] + Glycyl-L-glutamine [cytosol] + H+ [cytosol] + phosphate [cytosol]. Glycyl-L-glutamine transport via ABC system, encoded by (QAE_RS0204340 or QAE_RS0213140) or (QAE_RS0204325 or QAE_RS0213160) or (QAE_RS0204335 or QAE_RS0213145) or (QAE_RS0204330 or QAE_RS0213150).
- ATP [cytosol] + Glycyl-L-glutamate [extracellular space] + H2O [cytosol] → ADP [cytosol] + Glycyl-L-glutamate [cytosol] + H+ [cytosol] + phosphate [cytosol]. Glycyl-L-glutamate transport via ABC system, encoded by (QAE_RS0213140 or QAE_RS0204340) or (QAE_RS0213160 or QAE_RS0204325) or (QAE_RS0204335 or QAE_RS0213145) or (QAE_RS0204330 or QAE_RS0213150).
- Glycylleucine [extracellular space] + H+ [extracellular space] → Glycylleucine [cytosol] + H+ [cytosol]. Transport of Glycylleucine by the Apical Pept1 Amino Acid Transporters, encoded by (QAE_RS0204340 or QAE_RS0213140) or (QAE_RS0213160 or QAE_RS0204325) or (QAE_RS0213145 or QAE_RS0204335) or (QAE_RS0204330 or QAE_RS0213150).
- ATP [cytosol] + Glycyl-L-methionine [extracellular space] + H2O [cytosol] → ADP [cytosol] + Glycyl-L-methionine [cytosol] + H+ [cytosol] + phosphate [cytosol]. Glycyl-L-methionine transport via ABC system, encoded by (QAE_RS0213140 or QAE_RS0204340) or (QAE_RS0213160 or QAE_RS0204325) or (QAE_RS0213145 or QAE_RS0204335) or (QAE_RS0204330 or QAE_RS0213150).
- ATP [cytosol] + Glycylphenylalanine [extracellular space] + H2O [cytosol] → ADP [cytosol] + Glycylphenylalanine [cytosol] + H+ [cytosol] + phosphate [cytosol]. Glycyl-L-phenylalanine transport via ABC system, encoded by (QAE_RS0213140 or QAE_RS0204340) or (QAE_RS0204325 or QAE_RS0213160) or (QAE_RS0213145 or QAE_RS0204335) or (QAE_RS0204330 or QAE_RS0213150).
- ATP [cytosol] + Glycylproline [extracellular space] + H2O [cytosol] → ADP [cytosol] + Glycylproline [cytosol] + H+ [cytosol] + phosphate [cytosol]. Glycyl-L-proline transport via ABC system, encoded by (QAE_RS0213140 or QAE_RS0204340) or (QAE_RS0204325 or QAE_RS0213160) or (QAE_RS0213145 or QAE_RS0204335) or (QAE_RS0204330 or QAE_RS0213150).
- ATP [cytosol] + Glycyl-L-tyrosine [extracellular space] + H2O [cytosol] → ADP [cytosol] + Glycyl-L-tyrosine [cytosol] + H+ [cytosol] + phosphate [cytosol]. Glycyl-L-tyrosine transport via ABC system, encoded by (QAE_RS0204340 or QAE_RS0213140) or (QAE_RS0213160 or QAE_RS0204325) or (QAE_RS0213145 or QAE_RS0204335) or (QAE_RS0204330 or QAE_RS0213150).
- Glycine [extracellular space] + H+ [extracellular space] ⇌ Glycine [cytosol] + H+ [cytosol]. Glycine Reversible Transport via Proton Symport, no gene assigned.
- H2O [extracellular space] ⇌ H2O [cytosol]. H2O Transport via Diffusion, no gene assigned.
- Hydrogen [cytosol] ⇌ Hydrogen [extracellular space]. hydrogen transport, no gene assigned.
- ATP [cytosol] + H2O [cytosol] + Protoheme [extracellular space] → ADP [cytosol] + H+ [cytosol] + Protoheme [cytosol] + phosphate [cytosol]. Heme transport via ABC system (EC 3.6.3.41), no gene assigned.
- ATP [cytosol] + H2O [cytosol] + hexanesulfonate [extracellular space] → ADP [cytosol] + H+ [cytosol] + hexanesulfonate [cytosol] + phosphate [cytosol]. hexanesulfonate transport via ABC system, encoded by QAE_RS0214500 and (QAE_RS0211580 or QAE_RS02000000218790 or QAE_RS0214490) and (QAE_RS0204675 or QAE_RS0214495 or QAE_RS0207300).
- ATP [cytosol] + H2O [cytosol] + Hg2+ [cytosol] → ADP [cytosol] + H+ [cytosol] + Hg2+ [extracellular space] + phosphate [cytosol]. Mercury (Hg+2) ABC transporter, encoded by QAE_RS0214005 or QAE_RS0208105.
- H+ [extracellular space] + L-histidine [extracellular space] ⇌ H+ [cytosol] + L-histidine [cytosol]. L-histidine reversible transport via proton symport, no gene assigned.

Subsystem: Transport, extracellular